Anthocyanin biosynthesis in Loigolactobacillus rennini DSM 20253
Subsystem of Lactobacillus rennini DSM 20253 (Tjmoutinho/Lactobacillus), a genome-scale metabolic model of Loigolactobacillus rennini DSM 20253. It holds 6 reactions and 1 gene.
The model file names no subsystems; reactions are grouped by the subsystem or pathway that their identifiers have in BiGG, VMH, KEGG or MetaCyc, so a group may be only a fragment of its pathway.

1. hydroxycinnamoyl-CoA:anthocyanidin 3,5-diglucoside 5-O-glucoside-6'''-O-hydroxycinnamoyltransferase, EC 2.3.1.153
   4-Coumaroyl-CoA + Pelargonin <=> CoA + Pelargonidin 3-O-beta-D-glucoside 5-O-(6-coumaroyl-beta-D-glucoside)  (cytosol)
   Genes: 1423796_._3_._peg_._2008

2. hydroxycinnamoyl-CoA:anthocyanidin 3,5-diglucoside 5-O-glucoside-6'''-O-hydroxycinnamoyltransferase, EC 2.3.1.153
   Caffeoyl-CoA + Cyanin <=> CoA + Cyanidin 3-glucoside 5-caffeoylglucoside  (cytosol)
   Genes: 1423796_._3_._peg_._2008

3. hydroxycinnamoyl-CoA:anthocyanidin 3,5-diglucoside 5-O-glucoside-6'''-O-hydroxycinnamoyltransferase, EC 2.3.1.153
   Caffeoyl-CoA + Delphin <=> CoA + Delphinidin 3-glucoside 5-caffoyl-glucoside  (cytosol)
   Genes: 1423796_._3_._peg_._2008

4. hydroxycinnamoyl-CoA:anthocyanidin 3,5-diglucoside 5-O-glucoside-6'''-O-hydroxycinnamoyltransferase, EC 2.3.1.153
   4-Coumaroyl-CoA + Delphin <=> CoA + Delphinidin 3-O-beta-D-glucoside 5-O-(6-coumaroyl-beta-D-glucoside)  (cytosol)
   Genes: 1423796_._3_._peg_._2008

5. hydroxycinnamoyl-CoA:anthocyanidin 3,5-diglucoside 5-O-glucoside-6'''-O-hydroxycinnamoyltransferase, EC 2.3.1.153
   Caffeoyl-CoA + Pelargonin <=> CoA + Pelargonidin 3-glucoside 5-caffeoylglucoside  (cytosol)
   Genes: 1423796_._3_._peg_._2008

6. hydroxycinnamoyl-CoA:anthocyanidin 3,5-diglucoside 5-O-glucoside-6'''-O-hydroxycinnamoyltransferase, EC 2.3.1.153
   4-Coumaroyl-CoA + Cyanin <=> CoA + Cyanidin 3-O-beta-D-glucoside 5-O-(6-coumaroyl-beta-D-glucoside)  (cytosol)
   Genes: 1423796_._3_._peg_._2008